One subsystem of AGORA2 Cutibacterium acnes HL110PA1, a genome-scale metabolic model of Cutibacterium acnes HL110PA1, version 2.01: 18 reactions and 5 genes.

reaction | equation | compartment | EC | gene rule | PMID
Hydrolysis of L-alanyl-L-aspartate | L-alanyl-L-aspartate + H2O <=> L-alanine + L-aspartate | cytosol | 3.4.11.23 | (HMPREF9575_RS07700 or HMPREF9575_RS00530) or HMPREF9575_RS00685 or (HMPREF9575_RS09180 or HMPREF9575_RS09175) or (HMPREF9575_RS09175 or HMPREF9575_RS09180) | -
Hydrolysis of L-alanyl-L-glutamine | L-alanyl-L-glutamine + H2O <=> L-alanine + L-glutamine | cytosol | 3.4.11.23 | (HMPREF9575_RS00530 or HMPREF9575_RS07700) or HMPREF9575_RS00685 or (HMPREF9575_RS09175 or HMPREF9575_RS09180) or (HMPREF9575_RS09175 or HMPREF9575_RS09180) | -
Hydrolysis of L-alanyl-L-glutamate | L-alanyl-L-glutamate + H2O <=> L-alanine + L-glutamate | cytosol | 3.4.11.23 | (HMPREF9575_RS07700 or HMPREF9575_RS00530) or HMPREF9575_RS00685 or (HMPREF9575_RS09180 or HMPREF9575_RS09175) or (HMPREF9575_RS09180 or HMPREF9575_RS09175) | -
Hydrolysis of L-alanylglycine | L-alanylglycine + H2O <=> L-alanine + Glycine | cytosol | 3.4.11.23 | (HMPREF9575_RS00530 or HMPREF9575_RS07700) or HMPREF9575_RS00685 or (HMPREF9575_RS09180 or HMPREF9575_RS09175) or (HMPREF9575_RS09180 or HMPREF9575_RS09175) | -
Hydrolysis of L-alanyl-L-histidine | L-alanyl-L-histidine + H2O <=> L-alanine + L-histidine | cytosol | 3.4.11.23 | (HMPREF9575_RS00530 or HMPREF9575_RS07700) or HMPREF9575_RS00685 or (HMPREF9575_RS09175 or HMPREF9575_RS09180) or (HMPREF9575_RS09175 or HMPREF9575_RS09180) | -
Hydrolysis of L-alanyl-L-leucine | L-alanyl-L-leucine + H2O <=> L-alanine + L-leucine | cytosol | 3.4.11.23 | (HMPREF9575_RS00530 or HMPREF9575_RS07700) or HMPREF9575_RS00685 or (HMPREF9575_RS09180 or HMPREF9575_RS09175) or (HMPREF9575_RS09175 or HMPREF9575_RS09180) | -
Hydrolysis of L-alanyl-L-threonine | L-alanyl-L-threonine + H2O <=> L-alanine + L-threonine | cytosol | 3.4.11.23 | (HMPREF9575_RS07700 or HMPREF9575_RS00530) or HMPREF9575_RS00685 or (HMPREF9575_RS09180 or HMPREF9575_RS09175) or (HMPREF9575_RS09180 or HMPREF9575_RS09175) | -
Hydrolysis of L-methionyl-L-alanine | H2O + L-methionyl-L-alanine <=> L-alanine + L-methionine | cytosol | 3.4.11.23 | (HMPREF9575_RS07700 or HMPREF9575_RS00530) or HMPREF9575_RS00685 or (HMPREF9575_RS09180 or HMPREF9575_RS09175) or (HMPREF9575_RS09180 or HMPREF9575_RS09175) | -
Hydrolysis of Glycyl-L-methionine | Glycyl-L-methionine + H2O <=> Glycine + L-methionine | cytosol | 3.4.11.23 | (HMPREF9575_RS07700 or HMPREF9575_RS00530) or HMPREF9575_RS00685 or (HMPREF9575_RS09175 or HMPREF9575_RS09180) or (HMPREF9575_RS09175 or HMPREF9575_RS09180) | -
Hydrolysis of Glycyl-L-asparagine | Glycyl-L-asparagine + H2O <=> L-asparagine + Glycine | cytosol | 3.4.11.23 | (HMPREF9575_RS00530 or HMPREF9575_RS07700) or HMPREF9575_RS00685 or (HMPREF9575_RS09175 or HMPREF9575_RS09180) or (HMPREF9575_RS09175 or HMPREF9575_RS09180) | -
Hydrolysis of Glycyl-L-aspartate | Glycyl-L-aspartate + H2O <=> L-aspartate + Glycine | cytosol | 3.4.11.23 | (HMPREF9575_RS00530 or HMPREF9575_RS07700) or HMPREF9575_RS00685 or (HMPREF9575_RS09175 or HMPREF9575_RS09180) or (HMPREF9575_RS09180 or HMPREF9575_RS09175) | -
Hydrolysis of Glycyl-L-glutamine | Glycyl-L-glutamine + H2O <=> L-glutamine + Glycine | cytosol | 3.4.11.23 | (HMPREF9575_RS07700 or HMPREF9575_RS00530) or HMPREF9575_RS00685 or (HMPREF9575_RS09175 or HMPREF9575_RS09180) or (HMPREF9575_RS09175 or HMPREF9575_RS09180) | -
Hydrolysis of Glycyl-L-glutamate | Glycyl-L-glutamate + H2O <=> L-glutamate + Glycine | cytosol | 3.4.11.23 | (HMPREF9575_RS07700 or HMPREF9575_RS00530) or HMPREF9575_RS00685 or (HMPREF9575_RS09180 or HMPREF9575_RS09175) or (HMPREF9575_RS09175 or HMPREF9575_RS09180) | -
Hydrolysis of Glycylleucine | Glycylleucine + H2O <=> Glycine + L-leucine | cytosol | 3.4.11.2 | (HMPREF9575_RS00530 or HMPREF9575_RS07700) or HMPREF9575_RS00685 or (HMPREF9575_RS09175 or HMPREF9575_RS09180) or (HMPREF9575_RS09175 or HMPREF9575_RS09180) | -
Hydrolysis of Glycylphenylalanine | Glycylphenylalanine + H2O <=> Glycine + L-phenylalanine | cytosol | 3.4.11.2 | (HMPREF9575_RS00530 or HMPREF9575_RS07700) or HMPREF9575_RS00685 or (HMPREF9575_RS09175 or HMPREF9575_RS09180) or (HMPREF9575_RS09175 or HMPREF9575_RS09180) | -
Hydrolysis of Prolylglycine | Glycylproline + H2O <=> Glycine + L-proline | cytosol | 3.4.13.18 | (HMPREF9575_RS00530 or HMPREF9575_RS07700) or HMPREF9575_RS00685 or (HMPREF9575_RS09175 or HMPREF9575_RS09180) or (HMPREF9575_RS09175 or HMPREF9575_RS09180) | -
Hydrolysis of Glycyl-L-tyrosine | Glycyl-L-tyrosine + H2O <=> Glycine + L-tyrosine | cytosol | 3.4.11.23 | (HMPREF9575_RS00530 or HMPREF9575_RS07700) or HMPREF9575_RS00685 or (HMPREF9575_RS09180 or HMPREF9575_RS09175) or (HMPREF9575_RS09180 or HMPREF9575_RS09175) | -
Gly-Cys aminopeptidase | Gly-Cys + H2O => L-cysteine + Glycine | cytosol | - | (HMPREF9575_RS00530 or HMPREF9575_RS07700) or HMPREF9575_RS00685 or (HMPREF9575_RS09180 or HMPREF9575_RS09175) or (HMPREF9575_RS09175 or HMPREF9575_RS09180) | -

Genes: HMPREF9575_RS07700, HMPREF9575_RS00530, HMPREF9575_RS00685, HMPREF9575_RS09180, HMPREF9575_RS09175

Subsystem: Peptide metabolism